# Triacylglycerol Degradation TG(22:1(13Z)/18:0/20:1(11Z)) (SMP0014073, PW014937)

Organism: Arabidopsis thaliana
Category: Metabolite Pathway / Metabolic

## Summary
In higher plants, the primary seed storage reserve is triacylglycerol rather than carbohydrates. Thus, triacylglycerol degradation is an important pathway from which plants obtain energy for growth. First, triacylglycerol lipase, an enzyme localized to the oil body (storage vacuole) membrane, catalyzes the conversion of a triglyceride into a 1,2-diglyceride. Second, the predicted enzyme diglyceride lipase (coloured orange in the image) is theorized to catalyze the conversion of a 1,2-diglyceride iinto a 2-acylglycerol. Third, a 2-acylglycerol is spontaneously converted into a 1-monoglyceride. Fourth, acylhydrolase catalyzes the conversion of a 1-monoglyceride into glycerol. Fifth, glycerol kinase catalyzes the conversion of glycerol into glycerol 3-phosphate. Sixth, glycerol-3-phosphate dehydrogenase (coloured dark green in the image), localized to the mitochondrial inner membrane, catalyzes the conversion of glycerol 3-phosphate into glycerone phosphate.

## Proteins
glycerol kinase (NHO1, Q9M8L4); acylhydrolase (DSEL, O49523); glycerol 3-phosphate transporter (?, Z0Z000); glycerol-3-phosphate dehydrogenase (SDP6, Q9SS48); diglyceride lipase (?, Z0Z000); triacylglycerol lipase (SDP1, Q9LZA6)

## Metabolites
11Z-Eicosenoic acid; Adenosine diphosphate; Adenosine triphosphate; DG(22:1(13Z)/18:0/0:0); Erucic acid; Glycerol; Glycerol 3-phosphate; Glycerone phosphate; Hydrogen Ion; MG(0:0/18:0/0:0); MG(18:0/0:0/0:0); Stearic acid; TG(22:1(13Z)/18:0/20:1(11Z)); Water; an electron-transfer quinone; electron-transfer quinol

## Reactions and transport
1. TG(22:1(13Z)/18:0/20:1(11Z)) + Water => DG(22:1(13Z)/18:0/0:0) + Hydrogen Ion + 11Z-Eicosenoic acid; catalysed by triacylglycerol lipase (SDP1); EC 3.1.1.3
2. DG(22:1(13Z)/18:0/0:0) + Water => Hydrogen Ion + MG(0:0/18:0/0:0) + Erucic acid; catalysed by diglyceride lipase (?); EC 3.1.1.34/3.1.1.79
3. MG(0:0/18:0/0:0) => MG(18:0/0:0/0:0); spontaneous
4. Water + MG(18:0/0:0/0:0) => Glycerol + Stearic acid + Hydrogen Ion; catalysed by acylhydrolase (DSEL); EC 3.1.1.23
5. Glycerol + Adenosine triphosphate <=> Adenosine diphosphate + Hydrogen Ion + Glycerol 3-phosphate; catalysed by glycerol kinase (NHO1); EC 2.7.1.30
6. Transport: Glycerol 3-phosphate [Cytosol] => Glycerol 3-phosphate [Mitochondrial Inner Membrane]; transporter: glycerol 3-phosphate transporter (?)
7. Glycerol 3-phosphate + an electron-transfer quinone => Glycerone phosphate + electron-transfer quinol; catalysed by glycerol-3-phosphate dehydrogenase (SDP6); EC 1.1.5.3

## Linked pathways
diacylglycerol and triacylglycerol biosynthesis via TG(22:1(13Z)/18:0/20:1(11Z))

## References
PMID 22303259, PMID 21477884, PMID 14756771, PMID 12586344, PMID 11130712, PMID 27862469, PMID 11130713